CS_bin_18_pep (JianfengLiu1/Biohydrogen_GEMs_iMeta): Cofactor and Prosthetic Group Metabolism
Organism: an organism or community that the file does not name
7 reactions and 7 genes.
The model file names no subsystems; reactions are grouped by the subsystem or pathway that their identifiers have in BiGG, VMH, KEGG or MetaCyc, so a group may be only a fragment of its pathway.

- 2-Amino-4-hydroxy-6-(erythro-1,2,3-trihydroxypropyl)dihydropteridine triphosphate + 3 H2O => Dihydroneopterin + 2 H+ + 3 Phosphate in the cytosol. Alkaline phosphatase (Dihydroneopterin), encoded by CS_bin_18_GM000542.
- ATP + GTP => AMP + Guanosine 3'-diphosphate 5'-triphosphate + H+ in the cytosol. ATP:GTP 3'-diphosphotransferase (EC 2.7.6.5), encoded by CS_bin_18_GM002336.
- 6-hydroxymethyl dihydropterin + ATP => 6-hydroxymethyl-dihydropterin pyrophosphate + AMP + H+ in the cytosol. 6-hydroxymethyl-dihydropterin pyrophosphokinase, encoded by CS_bin_18_GM002078.
- Hydrogen peroxide + Reduced thioredoxin => 2 H2O + Oxidized thioredoxin in the cytosol. Hydrogen peroxide reductase (thioredoxin) (EC 1.11.1.15, 1.11.1.16), encoded by CS_bin_18_GM001612.
- GcvH N6-(lipoyl)lysine + Glycine + H+ => CO2 + S-Aminomethyldihydrolipoylprotein (gcvH) in the cytosol. Glycine-cleavage complex, encoded by CS_bin_18_GM001896 and CS_bin_18_GM001897.
- S-Aminomethyldihydrolipoylprotein (gcvH) + 5,6,7,8-Tetrahydrofolate => Dihydrolipolprotein (gcvH) + 5,10-Methylenetetrahydrofolate + Ammonium in the cytosol. Glycine cleavage complex, no gene assigned.
- Dihydrolipolprotein (gcvH) + Nicotinamide adenine dinucleotide <=> GcvH N6-(lipoyl)lysine + H+ + Nicotinamide adenine dinucleotide - reduced in the cytosol. Glycine-cleavage complex, encoded by CS_bin_18_GM002079.

Genes: CS_bin_18_GM000542, CS_bin_18_GM001896, CS_bin_18_GM001897, CS_bin_18_GM002079, CS_bin_18_GM002336, CS_bin_18_GM002078, CS_bin_18_GM001612